Cardiolipin Biosynthesis CL(12:0/i-12:0/i-17:0/22:0) (SMP0193053)

Organism: Homo sapiens
Category: Metabolite Pathway / Metabolic

Description
Cardiolipin (CL) is an important component of the inner mitochondrial membrane where it constitutes about 20% of the total lipid composition. It is essential for the optimal function of numerous enzymes that are involved in mitochondrial energy metabolism (Wikipedia). Cardiolipin biosynthesis occurs mainly in the mitochondria, but there also exists an alternative synthesis route for CDP-diacylglycerol that takes place in the endoplasmic reticulum. This second route may supplement this pathway. All membrane-localized enzymes are coloured dark green in the image. First, dihydroxyacetone phosphate (or glycerone phosphate) from glycolysis is used by the cytosolic enzyme glycerol-3-phosphate dehydrogenase [NAD(+)] to synthesize sn-glycerol 3-phosphate. Second, the mitochondrial outer membrane enzyme glycerol-3-phosphate acyltransferase esterifies an acyl-group to the sn-1 position of sn-glycerol 3-phosphate to form 1-acyl-sn-glycerol 3-phosphate (lysophosphatidic acid or LPA). Third, the enzyme 1-acyl-sn-glycerol-3-phosphate acyltransferase converts LPA into phosphatidic acid (PA or 1,2-diacyl-sn-glycerol 3-phosphate) by esterifying an acyl-group to the sn-2 position of the glycerol backbone. PA is then transferred to the inner mitochondrial membrane to continue cardiolipin synthesis. Fourth, magnesium-dependent phosphatidate cytidylyltransferase catalyzes the conversion of PA into CDP-diacylglycerol. Fifth, CDP-diacylglycerol--glycerol-3-phosphate 3-phosphatidyltransferase synthesizes phosphatidylglycerophosphate (PGP). Sixth, phosphatidylglycerophosphatase and protein-tyrosine phosphatase dephosphorylates PGP to form phosphatidylglycerol (PG). Last, cardiolipin synthase catalyzes the synthesis of cardiolipin by transferring a phosphatidyl group from a second CDP-diacylglycerol to PG. It requires a divalent metal cation cofactor.

References
PMID 16678169, PMID 21173190, PMID 22409430, PMID 18238778, PMID 24549054, PMID 7772607, PMID 14702039, PMID 17974005